One subsystem of Gut microbiome atlas model msp_0477, a genome-scale metabolic model of Firmicutes bacterium CAG:83 (metagenomic species pangenome msp_0477): 3 reactions.
The model file names no subsystems; reactions are grouped by the subsystem or pathway that their identifiers have in BiGG, VMH, KEGG or MetaCyc, so a group may be only a fragment of its pathway.

1. Phosphoenolpyruvate 2,3-phosphonomutase, EC 5.4.2.9
   Phosphoenolpyruvate => H+ + 3-Phosphonopyruvate  (cytosol)

2. (2-Aminoethyl)phosphonate:pyruvate aminotransferase, EC 2.6.1.37
   Pyruvate + Ciliatine <=> L-Alanine + Phosphonoacetaldehyde  (cytosol)

3. acetyl-CoA:demethylphosphinothricin N-acetyltransferase, EC 2.3.1.-, 2.3.1.183
   Acetyl-CoA + Demethylphosphinothricin <=> CoA + N-Adpt  (cytosol)

Subsystem: Phosphonate and phosphinate metabolism